L-homoserine biosynthesis in an organism or community that the file does not name
Subsystem of GCA_000026225.1 (dienerlab/2026_strain_course), a genome-scale metabolic model of an organism or community that the file does not name. It holds 4 reactions and 5 genes.

1. ATP:L-aspartate 4-phosphotransferase, EC 2.7.2.4
   ATP + L-Aspartate <-> ADP + 4-Phospho-L-aspartate  (cytosol)
   Genes: CU928158_2_1 or CU928158_2_3618 or CU928158_2_3887

2. L-Aspartate-4-semialdehyde:NADP+ oxidoreductase (phosphorylating), EC 1.2.1.11
   Phosphate + NADP + L-Aspartate4-semialdehyde <-> H+ + NADPH + 4-Phospho-L-aspartate  (cytosol)
   Genes: CU928158_2_3240 or CU928158_2_781

3. L-Homoserine:NAD+ oxidoreductase, EC 1.1.1.3
   H+ + NADH + L-Aspartate4-semialdehyde -> NAD + L-Homoserine  (cytosol)
   Genes: CU928158_2_1 or CU928158_2_3618

4. L-Homoserine:NADP+ oxidoreductase, EC 1.1.1.3
   H+ + NADPH + L-Aspartate4-semialdehyde -> NADP + L-Homoserine  (cytosol)
   Genes: CU928158_2_1 or CU928158_2_3618